# Cardiolipin Biosynthesis CL(i-14:0/20:0/20:0/i-24:0) (PW334863)

Organism: Mus musculus
Category: Metabolic
Propagated by homology from PW248026

## Description
Cardiolipin (CL) is an important component of the inner mitochondrial membrane where it constitutes about 20% of the total lipid composition. It is essential for the optimal function of numerous enzymes that are involved in mitochondrial energy metabolism (Wikipedia). Cardiolipin biosynthesis occurs mainly in the mitochondria, but there also exists an alternative synthesis route for CDP-diacylglycerol that takes place in the endoplasmic reticulum. This second route may supplement this pathway. All membrane-localized enzymes are coloured dark green in the image. First, dihydroxyacetone phosphate (or glycerone phosphate) from glycolysis is used by the cytosolic enzyme glycerol-3-phosphate dehydrogenase [NAD(+)] to synthesize sn-glycerol 3-phosphate. Second, the mitochondrial outer membrane enzyme glycerol-3-phosphate acyltransferase esterifies an acyl-group to the sn-1 position of sn-glycerol 3-phosphate to form 1-acyl-sn-glycerol 3-phosphate (lysophosphatidic acid or LPA). Third, the enzyme 1-acyl-sn-glycerol-3-phosphate acyltransferase converts LPA into phosphatidic acid (PA or 1,2-diacyl-sn-glycerol 3-phosphate) by esterifying an acyl-group to the sn-2 position of the glycerol backbone. PA is then transferred to the inner mitochondrial membrane to continue cardiolipin synthesis. Fourth, magnesium-dependent phosphatidate cytidylyltransferase catalyzes the conversion of PA into CDP-diacylglycerol. Fifth, CDP-diacylglycerol--glycerol-3-phosphate 3-phosphatidyltransferase synthesizes phosphatidylglycerophosphate (PGP). Sixth, phosphatidylglycerophosphatase and protein-tyrosine phosphatase dephosphorylates PGP to form phosphatidylglycerol (PG). Last, cardiolipin synthase catalyzes the synthesis of cardiolipin by transferring a phosphatidyl group from a second CDP-diacylglycerol to PG. It requires a divalent metal cation cofactor.

## Reactions among these elements
1. Dihydroxyacetone phosphate + NADH => Glycerol 3-phosphate + NAD; catalysed by Glycerol-3-phosphate dehydrogenase [NAD(+)], cytoplasmic (Gpd1)
2. Isotetradecanoyl-CoA + Glycerol 3-phosphate => Coenzyme A + LysoPA(i-14:0/0:0); catalysed by Glycerol-3-phosphate acyltransferase

## Proteins
Glycerol-3-phosphate dehydrogenase [NAD(+)], cytoplasmic (Gpd1, P13707); Glycerol-3-phosphate dehydrogenase [NAD(+)], cytoplasmic (Gpd1, Q5DTS5); 1-Acyl-sn-glycerol-3-phosphate acyltransferase epsilon (Agpat5, Q9D1E8); 1-acyl-sn-glycerol-3-phosphate acyltransferase epsilon (Agpat5, Q8CGN6); Phosphatidate cytidylyltransferase 2 (Cds2, Q99L43); Phosphatidate cytidylyltransferase 2 (Cds2, Q6NSU1); CDP-diacylglycerol--glycerol-3-phosphate 3-phosphatidyltransferase, mitochondrial (Pgs1, Q8BHF7); CDP-diacylglycerol--glycerol-3-phosphate 3-phosphatidyltransferase, mitochondrial (Pgs1, Q8R4R7); Phosphatidylglycerophosphatase and protein-tyrosine phosphatase 1 (Ptpmt1, Q66GT5); Phosphatidylglycerophosphatase and protein-tyrosine phosphatase 1 (Ptpmt1, Q9D622); Glycerol-3-phosphate acyltransferase; Cardiolipin synthase

## Genes in the diagram
Gpam, Crls1

## Metabolites
Coenzyme A; Cytidine monophosphate; Cytidine triphosphate; Dihydroxyacetone phosphate; Eicosanoyl-CoA; Glycerol 3-phosphate; Hydrogen Ion; Isotetradecanoyl-CoA; LysoPA(i-14:0/0:0); NAD; NADH; PG(16:0/16:0); Phosphate; Pyrophosphate; Water